Reactions with no subsystem in Streptococcus agalactiae LMG 15090
Subsystem of AGORA2 Streptococcus agalactiae LMG 15090, a genome-scale metabolic model of Streptococcus agalactiae LMG 15090, version 2.01. It holds 13 reactions and 18 genes.

1. ATP synthase (four protons for one ATP), EC 3.6.3.14
   ADP [cytosol] + 4 H+ [extracellular space] + phosphate [cytosol] → ATP [cytosol] + H2O [cytosol] + 3 H+ [cytosol]
   Genes: unknown gene and SAG0086_RS113130 and unknown genes and SAG0086_RS113140 and (SAG0086_RS113125 or WP_000068054.1) and SAG0086_RS113145 and SAG0086_RS113135
   MetaNetX MNXR81785

2. cytochrome oxidase bd (ubiquinol-8: 2 protons), EC 1.10.3.14
   2 H+ [cytosol] + 0.5 O2 [cytosol] + Ubiquinol-8 [cytosol] → H2O [cytosol] + 2 H+ [extracellular space] + Ubiquinone-8 [cytosol]
   Genes: 1105276.3.479.peg or 1105276.3.480.peg
   MetaNetX MNXR55178

3. flavin reductase (NAD), EC 1.5.1.36, 1.5.1.41
   H+ + NADH + Riboflavin → NAD+ + Reduced riboflavin  (cytosol)
   Genes: SAG0086_RS120170
   MetaNetX MNXR82867

4. ferredoxin oxidoreductase, EC 1.18.1.2
   Reduced ferredoxin + NADP+ ⇌ Oxidized ferredoxin + H+ + NADPH  (cytosol)
   Genes: WP_001044158.1
   MetaNetX MNXR2293

5. hydrogenase (ubiquinone-8: 2 protons), EC 1.12.99.6
   Hydrogen [cytosol] + 2 H+ [cytosol] + Ubiquinone-8 [cytosol] → 2 H+ [extracellular space] + Ubiquinol-8 [cytosol]
   Genes: unknown genes and (WP_000151500.1 or SAG0086_RS118695) and unknown genes
   MetaNetX MNXR69266

6. NADH dehydrogenase (ubiquinone-8 ), EC 1.6.5.3
   H+ + NADH + Ubiquinone-8 → NAD+ + Ubiquinol-8  (cytosol)
   Genes: WP_000659009.1 or SAG0086_RS118700 or SAG0086_RS113735 or QOR44_RS02615 [WP_000367664.1]
   MetaNetX MNXR83430

7. NADH dehydrogenase (ubiquinone-8 & 3.5 protons), EC 1.6.5.3
   4.5 H+ [cytosol] + NADH [cytosol] + Ubiquinone-8 [cytosol] → 3.5 H+ [extracellular space] + NAD+ [cytosol] + Ubiquinol-8 [cytosol]
   Genes: WP_000137253.1 or nox [WP_000036813.1]
   MetaNetX MNXR83431

8. NADH dehydrogenase (demethylmenaquinone-8 & 2.8 protons), EC 1.6.5.3
   2-Demethylmenaquinone 8 [cytosol] + 3.8 H+ [cytosol] + NADH [cytosol] → 2-Demethylmenaquinol 8 [cytosol] + 2.8 H+ [extracellular space] + NAD+ [cytosol]
   Genes: WP_000137253.1 or nox [WP_000036813.1]
   MetaNetX MNXR69517

9. NADH dehydrogenase (demethylmenaquinone-8 & 0 protons), EC 1.6.5.3
   2-Demethylmenaquinone 8 + H+ + NADH → 2-Demethylmenaquinol 8 + NAD+  (cytosol)
   Genes: WP_000659009.1 or SAG0086_RS118700 or QOR44_RS02615 [WP_000367664.1] or SAG0086_RS113735
   MetaNetX MNXR26765

10. cytochrome oxidase bd (menaquinol-8: 2 protons), EC 1.10.3.12
   2 H+ [cytosol] + Menaquinol 8 [cytosol] + 0.5 O2 [cytosol] → H2O [cytosol] + 2 H+ [extracellular space] + Menaquinone 8 [cytosol]
   Genes: 1105276.3.479.peg or 1105276.3.480.peg
   MetaNetX MNXR68616

11. NADH dehydrogenase (menaquinone-8 & 0 protons), EC 1.6.5.3
   H+ + Menaquinone 8 + NADH → Menaquinol 8 + NAD+  (cytosol)
   Genes: SAG0086_RS113735 or QOR44_RS02615 [WP_000367664.1] or SAG0086_RS118700 or WP_000659009.1
   MetaNetX MNXR83428

12. NADH dehydrogenase (menaquinone-8 & 2 protons), EC 1.6.5.3
   3 H+ [cytosol] + Menaquinone 8 [cytosol] + NADH [cytosol] → 2 H+ [extracellular space] + Menaquinol 8 [cytosol] + NAD+ [cytosol]
   Genes: WP_000137253.1 or nox [WP_000036813.1]
   MetaNetX MNXR69516

13. bio1
   0.0079397 10-Formyltetrahydrofolate + 0.0079397 2-Demethylmenaquinone 8 + 0.0079397 5-Methyltetrahydrofolate + 0.0079397 acyl carrier protein + 0.0018061 Peptidoglycan polymer (n subunits) + 0.0079397 Adenosylcobalamin + 0.0018061 Anteisoheptadecanoyllipoteichoic acid (n=24), linked, unsubstituted + 0.0018061 Anteisoheptadecanoyllipoteichoic acid (n=24), linked, N-acetyl-D-glucosamine + 0.0018061 Anteisoheptadecanoyllipoteichoic acid (n=24), linked, D-alanine substituted + 0.0018061 Anteisoheptadecanoyllipoteichoic acid (n=24), linked, glucose substituted + 0.26756 L-alanine + 0.0079397 S-Adenosyl-L-methionine + 0.1934 L-arginine + 0.14833 L-asparagine + 0.14833 L-aspartate + 41.2914 ATP + 0.0079397 calcium(2+) + 0.0079397 Chloride + 0.0085871 cardiolipin (tetraoctadecanoyl, n-C18:0) + 0.0085871 cardiolipin (14-methyl-hexadecanoyl, anteiso-C17) + 0.0085871 cardiolipin (15-methyl-hexadecanoyl, iso-C17) + 0.0079397 CoA + 0.0079397 Co2+ + 0.026124 CTP + 0.0079397 Cu2+ + 0.056954 L-cysteine + 0.017417 dATP + 0.0094609 dCTP + 0.0094609 dGTP + DNA replication + 0.017417 dTTP + 0.0079397 FAD + 0.0079397 Fe2+ + 0.0079397 Fe3+ + 0.261 L-glutamine + 0.261 L-glutamate + 0.40933 Glycine + 0.0018061 glycerol teichoic acid (n=45), linked, unsubstituted + 0.0018061 glycerol teichoic acid (n=45), linked, D-ala substituted + 0.0018061 glycerol teichoic acid (n=45), linked, glucose substituted + 0.0079397 Reduced glutathione + 0.042403 GTP + 41.257 H+ + 0.081948 L-histidine + 0.0018061 Isoheptadecanoyllipoteichoic acid (n=24), linked, unsubstituted + 0.0018061 Isoheptadecanoyllipoteichoic acid (n=24), linked, N-acetyl-D-glucosamine + 0.0018061 Isoheptadecanoyllipoteichoic acid (n=24), linked, D-alanine substituted + 0.0018061 Isoheptadecanoyllipoteichoic acid (n=24), linked, glucose substituted + 0.27043 L-isoleucine + 0.0079397 potassium + 0.34746 L-leucine + 0.3237 L-lysine + 0.1135 L-methionine + 0.0079397 magnesium + 0.0079397 Mn2+ + 0.0079397 Menaquinone 8 + 0.0079397 NAD+ + 0.0079397 NADP+ + 0.0085871 phosphatidylethanolamine (dioctadecanoyl, n-C18:0) + 0.0085871 Phosphatidylethanolamine (14-methyl-hexadecanoyl, anteiso-C17) + 0.0085871 Phosphatidylethanolamine (15-methyl-hexadecanoyl, iso-C17) + 0.0085871 Phosphatidylglycerol (dioctadecanoyl, n-C18:0) + 0.0085871 Phosphatidylglycerol (14-methyl-hexadecanoyl, anteiso-C17) + 0.0085871 Phosphatidylglycerol (15-methyl-hexadecanoyl, iso-C17) + 0.17619 L-phenylalanine + 0.0079397 Protoheme + 0.16103 L-proline + Protein biosynthesis + 0.0079397 Putrescine + 0.0079397 Pyridoxal 5-phosphate + 0.0079397 Ubiquinone-8 + 0.0079397 Riboflavin + RNA transcription + 0.21675 L-serine + 0.0079397 Siroheme + 0.0079397 sulfate + 0.0079397 Spermidine + 0.0018061 Stearoyllipoteichoic acid (n=24), linked, unsubstituted + 0.0018061 Stearoyllipoteichoic acid (n=24), linked, N-acetyl-D-glucosamine + 0.0018061 Stearoyllipoteichoic acid (n=24), linked, D-alanine substituted + 0.0018061 Stearoyllipoteichoic acid (n=24), linked, glucose substituted + 0.0018061 minor teichoic acid (acetylgalactosamine glucose phosphate, n=30) + 0.0079397 5,6,7,8-Tetrahydrofolate + 0.0079397 Thiamine diphosphate + 0.18684 L-threonine + 0.054496 L-tryptophan + 0.11104 L-tyrosine + 0.0018061 Undecaprenyl diphosphate + 0.028225 UTP + 0.30772 L-valine + 0.0079397 Zinc → 0.0072242 Peptidoglycan polymer (n-1 subunits) + 41.257 ADP + 0.0079397 apoprotein + Produced biomass + 0.0079397 Cobinamide + 0.0079397 5,6-Dimethylbenzimidazole + 45.354 H2O + 41.2491 phosphate + 0.1849 Diphosphate  (cytosol)

Genes: SAG0086_RS113130, SAG0086_RS113140, SAG0086_RS113125, WP_000068054.1, SAG0086_RS113145, SAG0086_RS113135, 1105276.3.479.peg, 1105276.3.480.peg, SAG0086_RS120170, WP_001044158.1, WP_000151500.1, SAG0086_RS118695, SAG0086_RS113735, QOR44_RS02615, SAG0086_RS118700, WP_000659009.1, WP_000137253.1, nox